KBase model GCF_000967895.1: Pantothenate and CoA biosynthesis
Organism: Oleispira antarctica RB-8
11 reactions and 9 genes.
The model file names no subsystems; reactions are grouped by the subsystem or pathway that their identifiers have in BiGG, VMH, KEGG or MetaCyc, so a group may be only a fragment of its pathway.

1. CoA:apo-[acyl-carrier-protein] pantetheinephosphotransferase, EC 2.7.8.-, 2.7.8.7
   CoA + apo-ACP ⇌ Adenosine 3-5-bisphosphate + ACP  (cytosol)
   Genes: OLEAN_RS07440

2. ATP:pantothenate 4'-phosphotransferase, EC 2.7.1.33
   ATP + PAN ⇌ ADP + H+ + 4-phosphopantothenate  (cytosol)
   Genes: OLEAN_RS01165

3. (R)-4'-Phosphopantothenate:L-cysteine ligase, EC 6.3.2.5
   CTP + L-Cysteine + 4-phosphopantothenate → PPi + CMP + 2 H+ + (R)-4'-Phosphopantothenoyl-L-cysteine  (cytosol)
   Genes: OLEAN_RS19485

4. N-[(R)-4'-Phosphopantothenoyl]-L-cysteine carboxy-lyase, EC 4.1.1.36
   H+ + (R)-4'-Phosphopantothenoyl-L-cysteine → CO2 + Phosphopantetheine  (cytosol)
   Genes: OLEAN_RS19485

5. ATP:pantetheine-4'-phosphate adenylyltransferase, EC 2.7.7.3
   ATP + Phosphopantetheine ⇌ PPi + Dephospho-CoA  (cytosol)
   Genes: OLEAN_RS19445

6. ATP:dephospho-CoA 3'-phosphotransferase, EC 2.7.1.24
   ATP + Dephospho-CoA → ADP + CoA + H+  (cytosol)
   Genes: OLEAN_RS15210

7. (R)-4'-Phosphopantothenate:L-cysteine ligase, EC 6.3.2.5, 6.3.2.51
   ATP + L-Cysteine + 4-phosphopantothenate → PPi + AMP + 2 H+ + (R)-4'-Phosphopantothenoyl-L-cysteine  (cytosol)
   Genes: OLEAN_RS19485

8. (R)-Pantoate:NADP+ 2-oxidoreductase, EC 1.1.1.169
   NADP + Pantoate ⇌ NADPH + H+ + 2-Dehydropantoate  (cytosol)
   Genes: OLEAN_RS02055 or OLEAN_RS15070

9. 5,10-Methylenetetrahydrofolate:3-methyl-2-oxobutanoate hydroxymethyltransferase, EC 2.1.2.11
   H2O + 3-Methyl-2-oxobutanoate + 5-10-Methylenetetrahydrofolate ⇌ Tetrahydrofolate + 2-Dehydropantoate  (cytosol)
   Genes: OLEAN_RS17890

10. 2,3-Dihydroxy-3-methylbutanoate:NADP+ oxidoreductase (isomerizing), EC 1.1.1.86
   NADPH + H+ + ALCTT ⇌ NADP + 2,3-Dihydroxy-isovalerate  (cytosol)
   Genes: OLEAN_RS02055

11. 2,3-Dihydroxy-3-methylbutanoate hydro-lyase, EC 4.2.1.9
   2,3-Dihydroxy-isovalerate → H2O + 3-Methyl-2-oxobutanoate  (cytosol)
   Genes: OLEAN_RS00915

Genes: OLEAN_RS19485, OLEAN_RS00915, OLEAN_RS15210, OLEAN_RS19445, OLEAN_RS07440, OLEAN_RS01165, OLEAN_RS02055, OLEAN_RS15070, OLEAN_RS17890